One subsystem of Path2Models BMID000000140426, a genome-scale metabolic model of Bartonella quintana (strain Toulouse): 13 reactions and 12 genes.
The model assigns no subsystems; reactions are grouped by the KEGG pathway of their KEGG reaction, so a group may be only a fragment of its pathway. Arrows are two-way because the pipeline did not curate directions.

1. ATP:L-aspartate 4-phosphotransferase, EC 2.7.2.4
   ATP + L-aspartate(1-) ⇌ 4-phosphonato-L-aspartic acid(2-) + ADP  (intracellular)
   Genes: BQ03060

2. L-Aspartate-4-semialdehyde:NADP+ oxidoreductase (phosphorylating), EC 1.2.1.11
   H(+) + 4-phosphonato-L-aspartic acid(2-) + NADPH ⇌ L-aspartate 4-semialdehyde + NADP(+) + phosphate  (intracellular)
   Genes: BQ10170

3. L-aspartate-4-semialdehyde hydro-lyase [adding pyruvate and cyclizing; (2S,4S)-4-hydroxy-2,3,4,5-tetrahydrodipicolinate-forming], EC 4.3.3.-, 4.3.3.7
   pyruvate + L-aspartate 4-semialdehyde ⇌ H(+) + H2O + (4S)-4-hydroxy-2,3,4,5-tetrahydro-(2S)-dipicolinate  (intracellular)
   Genes: BQ04190

4. 2,3,4,5-Tetrahydrodipicolinate:NADP+ oxidoreductase, EC 1.3.1.26
   H(+) + NADPH + (S)-2,3-dihydrodipicolinate ⇌ (S)-2,3,4,5-tetrahydrodipicolinate(2-) + NADP(+)  (intracellular)
   Genes: BQ09810

5. 2,3,4,5-Tetrahydrodipicolinate:NAD+ oxidoreductase, EC 1.3.1.26
   H(+) + NADH(2-) + (S)-2,3-dihydrodipicolinate ⇌ (S)-2,3,4,5-tetrahydrodipicolinate(2-) + NAD(+)  (intracellular)
   Genes: BQ09810

6. Succinyl-CoA:2,3,4,5-tetrahydropyridine-2,6-dicarboxylate N-succinyltransferase, EC 2.3.1.117
   H2O + (S)-2,3,4,5-tetrahydrodipicolinate(2-) + succinyl-CoA(5-) ⇌ CoA + L-2-succinylamino-6-oxoheptanedioate(3-)  (intracellular)
   Genes: BQ00650

7. N-Succinyl-L-2,6-diaminoheptanedioate:2-oxoglutarate amino-transferase, EC 2.6.1.17
   L-2-succinylamino-6-oxoheptanedioate(3-) + L-glutamate ⇌ N-(3-carboxylatopropionyl)-LL-2,6-diaminopimelate(2-) + 2-oxoglutarate  (intracellular)
   Genes: BQ01010

8. N-Succinyl-LL-2,6-diaminoheptanedioate amidohydrolase, EC 3.5.1.18
   succinate(2-) + (2S,6S)-2,6-diaminopimelic acid dizwitterion ⇌ N-(3-carboxylatopropionyl)-LL-2,6-diaminopimelate(2-) + H2O  (intracellular)
   Genes: BQ00460

9. UDP-N-acetylmuramoyl-L-alanyl-D-glutamyl-meso-2,6-diaminoheptanedioate:D-alanyl-D-alanine ligase(ADP-forming), EC 6.3.2.10, 6.3.2.15
   H(+) + UDP-N-acetylmuramoyl-L-alanyl-D-glutamyl-6-carboxy-L-lysyl-D-alanyl-D-alanine + ADP + phosphate ⇌ UDP-N-acetylmuramoyl-L-alanyl-D-gamma-glutamyl-meso-2,6-diaminoheptanedioate(4-) + ATP + D-alanyl-D-alanine  (intracellular)
   Genes: BQ08900

10. UDP-N-acetylmuramoyl-L-alanyl-D-glutamate:(L)-meso-2,6-diaminoheptanedioate gamma-ligase (ADP-forming), EC 6.3.2.13
   H(+) + UDP-N-acetylmuramoyl-L-alanyl-D-gamma-glutamyl-meso-2,6-diaminoheptanedioate(4-) + ADP + phosphate ⇌ ATP + meso-2,6-diaminopimelic acid dizwitterion + UDP-N-acetylmuramoyl-L-alanyl-D-glutamate(4-)  (intracellular)
   Genes: BQ08910

11. LL-2,6-Diaminoheptanedioate 2-epimerase, EC 5.1.1.7
   (2S,6S)-2,6-diaminopimelic acid dizwitterion ⇌ meso-2,6-diaminopimelic acid dizwitterion  (intracellular)
   Genes: BQ13480

12. meso-2,6-diaminoheptanedioate carboxy-lyase (L-lysine-forming), EC 4.1.1.20
   H(+) + meso-2,6-diaminopimelic acid dizwitterion ⇌ CO(2) + L-lysinium(1+)  (intracellular)
   Genes: BQ13070

13. 2-Hydroxybutane-1,2,4-tricarboxylate hydro-lyase, EC 4.2.1.114, 4.2.1.36, 4.2.1.79
   H2O + but-1-ene-1,2,4-tricarboxylate ⇌ (2R)-homocitrate  (intracellular)
   Genes: BQ01090

Genes: BQ03060, BQ10170, BQ08900, BQ04190, BQ09810, BQ00650, BQ01010, BQ00460, BQ13480, BQ13070, BQ08910, BQ01090

Subsystem: Lysine biosynthesis